Pathway: Degradation of aromatic compounds - Bradyrhizobium elkanii
KEGG pathway bel01220
Organism: Bradyrhizobium elkanii (Prokaryotes > Bacteria > Alphaproteobacteria > Bradyrhizobium)
Derived from the reference map by orthology, which does not show that the pathway is active here.
Class: Pathway map

[Catechol ortho-cleavage, catechol => 3-oxoadipate (module M00568, complete in this genome)]
Step 1: Catechol => cis,cis-Muconate. Catechol + Oxygen <=> cis,cis-Muconate (R00817, EC 1.13.11.1). Catalysed by catechol 1,2-dioxygenase: BE61_64530.
Step 2: cis,cis-Muconate <=> (S)-5-Oxo-2,5-dihydrofuran-2-acetate (R06989, EC 5.5.1.1). Catalysed by muconate cycloisomerase: catB (BE61_64540).
Step 3: (S)-5-Oxo-2,5-dihydrofuran-2-acetate <=> 2-Oxo-2,3-dihydrofuran-5-acetate (R06990, EC 5.3.3.4). Catalysed by muconolactone D-isomerase: catC (BE61_64490).
Step 4: 2-Oxo-2,3-dihydrofuran-5-acetate => 3-Oxoadipate. 2-Oxo-2,3-dihydrofuran-5-acetate + H2O <=> 3-Oxoadipate (R02991, EC 3.1.1.24). Catalysed by 3-oxoadipate enol-lactonase: pcaD (BE61_43450), BE61_60290.

[Further reactions]
Catechol => 2-Hydroxymuconate semialdehyde. Catechol + Oxygen <=> 2-Hydroxymuconate semialdehyde (R00816, EC 1.13.11.2). Catalysed by catechol 2,3-dioxygenase: BE61_02960.
2-Hydroxymuconate <=> gamma-Oxalocrotonate (R03966, EC 5.3.2.6). Catalysed by 4-oxalocrotonate tautomerase: BE61_41900, BE61_49100, BE61_82670.
4-Methylcatechol => 2-Hydroxy-5-methyl-cis,cis-muconic semialdehyde. 4-Methylcatechol + Oxygen <=> 2-Hydroxy-5-methyl-cis,cis-muconic semialdehyde (R05295, EC 1.13.11.2). Catalysed by catechol 2,3-dioxygenase: BE61_02960.
2-Hydroxy-5-methyl-cis,cis-muconate <=> 2-Oxo-5-methyl-cis-muconate (R05389, EC 5.3.2.6). Catalysed by 4-oxalocrotonate tautomerase: BE61_41900, BE61_49100, BE61_82670.
trans-Cinnamate => cis-3-(3-Carboxyethenyl)-3,5-cyclohexadiene-1,2-diol. trans-Cinnamate + Oxygen + NADH + H+ <=> cis-3-(3-Carboxyethenyl)-3,5-cyclohexadiene-1,2-diol + NAD+ (R06783, EC 1.14.12.19). Catalysed by 3-phenylpropionate/trans-cinnamate dioxygenase ferredoxin reductase component: BE61_71980, hcaD (BE61_87000).
trans-3-Hydroxycinnamate => trans-2,3-Dihydroxycinnamate. trans-3-Hydroxycinnamate + Oxygen + NADH + H+ <=> trans-2,3-Dihydroxycinnamate + H2O + NAD+ (R06787, EC 1.14.13.127). Catalysed by 3-(3-hydroxy-phenyl)propionate hydroxylase: BE61_04560, BE61_29190.
trans-2,3-Dihydroxycinnamate => 2-Hydroxy-6-ketononatrienedioate. trans-2,3-Dihydroxycinnamate + Oxygen <=> 2-Hydroxy-6-ketononatrienedioate (R06788, EC 1.13.11.16). Catalysed by 2,3-dihydroxyphenylpropionate 1,2-dioxygenase: BE61_31220.
Benzoate => (1R,6S)-1,6-Dihydroxycyclohexa-2,4-diene-1-carboxylate. Benzoate + NADH + H+ + Oxygen <=> (1R,6S)-1,6-Dihydroxycyclohexa-2,4-diene-1-carboxylate + NAD+ (R05621, EC 1.14.12.10). Catalysed by benzoate/toluate 1,2-dioxygenase subunit alpha: benA (BE61_33710); benzoate/toluate 1,2-dioxygenase subunit beta: benB (BE61_33700).
Toluate => cis-1,2-Dihydroxy-4-methylcyclohexa-3,5-diene-1-carboxylate. Toluate + Oxygen + NADH + H+ <=> cis-1,2-Dihydroxy-4-methylcyclohexa-3,5-diene-1-carboxylate + NAD+ (R05290, EC 1.14.12.-). Catalysed by benzoate/toluate 1,2-dioxygenase subunit alpha: benA; benzoate/toluate 1,2-dioxygenase subunit beta: benB.
o-Toluate => 1,2-Dihydroxy-6-methylcyclohexa-3,5-dienecarboxylate. o-Toluate + Oxygen + NADH + H+ <=> 1,2-Dihydroxy-6-methylcyclohexa-3,5-dienecarboxylate + NAD+ (R05428, EC 1.14.12.-). Catalysed by benzoate/toluate 1,2-dioxygenase subunit alpha: benA; benzoate/toluate 1,2-dioxygenase subunit beta: benB.
m-Methylbenzoate => 1,6-Dihydroxy-5-methylcyclohexa-2,4-dienecarboxylate. m-Methylbenzoate + NADH + Oxygen + H+ <=> 1,6-Dihydroxy-5-methylcyclohexa-2,4-dienecarboxylate + NAD+ (R05665, EC 1.14.12.-). Catalysed by benzoate/toluate 1,2-dioxygenase subunit alpha: benA; benzoate/toluate 1,2-dioxygenase subunit beta: benB.
Naphthalene => cis-1,2-Dihydronaphthalene-1,2-diol. Naphthalene + Oxygen + NADH + H+ <=> cis-1,2-Dihydronaphthalene-1,2-diol + NAD+ (R02968, EC 1.14.12.12). Catalysed by naphthalene 1,2-dioxygenase ferredoxin component: hcaC (BE61_33690).
2-Hydroxy-5-carboxymethylmuconate semialdehyde => 5-Carboxymethyl-2-hydroxymuconate. 2-Hydroxy-5-carboxymethylmuconate semialdehyde + NAD+ + H2O <=> 5-Carboxymethyl-2-hydroxymuconate + NADH + H+ (R04418, EC 1.2.1.60). Catalysed by 5-carboxymethyl-2-hydroxymuconic-semialdehyde dehydrogenase: attK (BE61_70710).
5-Carboxymethyl-2-hydroxymuconate <=> 5-Carboxy-2-oxohept-3-enedioate (R04379, EC 5.3.3.10). Catalysed by 5-carboxymethyl-2-hydroxymuconate isomerase: hpcD (BE61_70700).
2-Hydroxycyclohexane-1-carbonyl-CoA => 2-Oxocyclohexane-1-carbonyl-CoA. 2-Hydroxycyclohexane-1-carbonyl-CoA + NAD+ <=> 2-Oxocyclohexane-1-carbonyl-CoA + NADH + H+ (R05582, EC 1.1.1.-). Catalysed by 2-hydroxycyclohexanecarboxyl-CoA dehydrogenase: phbB (BE61_75760).
Phthalate => cis-4,5-Dihydroxycyclohexa-1(6),2-diene-1,2-dicarboxylate. Phthalate + Oxygen + NADH + H+ <=> cis-4,5-Dihydroxycyclohexa-1(6),2-diene-1,2-dicarboxylate + NAD+ (R03630, EC 1.14.12.7). Catalysed by phthalate 4,5-dioxygenase: BE61_11040, BE61_64940, BE61_87020.
4-Methylcatechol => 3-Methyl-cis,cis-hexadienedioate. 4-Methylcatechol + Oxygen <=> 3-Methyl-cis,cis-hexadienedioate (R05299, EC 1.13.11.1). Catalysed by catechol 1,2-dioxygenase: BE61_64530.
3-Methyl-cis,cis-hexadienedioate <=> 3-Methylmuconolactone (R09229, EC 5.5.1.1). Catalysed by muconate cycloisomerase: catB.
Toluate => cis-1,2-Dihydroxy-4-methylcyclohexa-3,5-diene-1-carboxylate. Toluate + Oxygen + NADPH + H+ <=> cis-1,2-Dihydroxy-4-methylcyclohexa-3,5-diene-1-carboxylate + NADP+ (R05291, EC 1.14.12.-). Catalysed by benzoate/toluate 1,2-dioxygenase subunit alpha: benA; benzoate/toluate 1,2-dioxygenase subunit beta: benB.
3,4-Dihydroxybenzoate => 3-Carboxy-cis,cis-muconate. 3,4-Dihydroxybenzoate + Oxygen <=> 3-Carboxy-cis,cis-muconate (R01631, EC 1.13.11.3). Catalysed by protocatechuate 3,4-dioxygenase, alpha subunit: pcaG (BE61_10970), pcaG (BE61_86910); protocatechuate 3,4-dioxygenase, beta subunit: pcaH (BE61_10960), pcaH (BE61_86920).
3-Carboxy-cis,cis-muconate => 2-Carboxy-2,5-dihydro-5-oxofuran-2-acetate. 2-Carboxy-2,5-dihydro-5-oxofuran-2-acetate <=> 3-Carboxy-cis,cis-muconate (R03307, EC 5.5.1.2). Catalysed by 3-carboxy-cis,cis-muconate cycloisomerase: pcaB (BE61_13370), pcaB (BE61_43460).
2-Carboxy-2,5-dihydro-5-oxofuran-2-acetate => 2-Oxo-2,3-dihydrofuran-5-acetate. 2-Carboxy-2,5-dihydro-5-oxofuran-2-acetate <=> 2-Oxo-2,3-dihydrofuran-5-acetate + CO2 (R03470, EC 4.1.1.44). Catalysed by 4-carboxymuconolactone decarboxylase: pcaC (BE61_02950), pcaC (BE61_13360), pcaC (BE61_18060), pcaC (BE61_43440), BE61_47530.
4-Hydroxybenzoate => 3,4-Dihydroxybenzoate. 4-Hydroxybenzoate + Oxygen + NADPH + H+ <=> 3,4-Dihydroxybenzoate + NADP+ + H2O (R01298, EC 1.14.13.2). Catalysed by p-hydroxybenzoate 3-monooxygenase: pobA (BE61_14260).
4-Hydroxybenzoate => 4-Hydroxybenzoyl-CoA. ATP + 4-Hydroxybenzoate + CoA <=> AMP + Diphosphate + 4-Hydroxybenzoyl-CoA (R01300, EC 6.2.1.27). Catalysed by 4-hydroxybenzoate-CoA ligase: BE61_90320.
Benzoate => (1R,6S)-1,6-Dihydroxycyclohexa-2,4-diene-1-carboxylate. Benzoate + NADPH + H+ + Oxygen <=> (1R,6S)-1,6-Dihydroxycyclohexa-2,4-diene-1-carboxylate + NADP+ (R05622, EC 1.14.12.10). Catalysed by benzoate/toluate 1,2-dioxygenase subunit alpha: benA; benzoate/toluate 1,2-dioxygenase subunit beta: benB.
2,3-Dihydroxytoluene => 2-Hydroxy-6-keto-2,4-heptadienoate. 2,3-Dihydroxytoluene + Oxygen <=> 2-Hydroxy-6-keto-2,4-heptadienoate (R04089, EC 1.13.11.2). Catalysed by catechol 2,3-dioxygenase: BE61_02960.
epsilon-Caprolactone => 6-Hydroxyhexanoic acid. epsilon-Caprolactone + H2O <=> 6-Hydroxyhexanoic acid (R03751, EC 3.1.1.17). Catalysed by gluconolactonase: BE61_28320, BE61_29470, BE61_30350, BE61_70880, BE61_72070, BE61_72240.
4-Hydroxyphenylacetate => 3,4-Dihydroxyphenylacetate. 4-Hydroxyphenylacetate + Oxygen + NADH + H+ <=> 3,4-Dihydroxyphenylacetate + NAD+ + H2O (R02698, EC 1.14.14.9). Catalysed by 4-hydroxyphenylacetate 3-monooxygenase: hpaB (BE61_64500), BE61_86820.
3-Vinylcatechol => 2-Hydroxy-6-oxoocta-2,4,7-trienoate. 3-Vinylcatechol + Oxygen <=> 2-Hydroxy-6-oxoocta-2,4,7-trienoate (R05404, EC 1.13.11.2). Catalysed by catechol 2,3-dioxygenase: BE61_02960.
2,4-Dichlorophenoxyacetate => 2,4-Dichlorophenol. 2,4-Dichlorophenoxyacetate + 2-Oxoglutarate + Oxygen <=> 2,4-Dichlorophenol + Glyoxylate + Succinate + CO2 (R05419, EC 1.14.11.-). Catalysed by 2,4-dichlorophenoxyacetate dioxygenase: tfdA (BE61_03420), tfdA (BE61_89000).
2-Hydroxy-6-oxo-octa-2,4-dienoate => Propanoate + 2-Hydroxy-2,4-pentadienoate. 2-Hydroxy-6-oxo-octa-2,4-dienoate + H2O <=> 2-Hydroxy-2,4-pentadienoate + Propanoate (R05366, EC 3.7.1.-). Catalysed by 2-hydroxy-6-oxo-octa-2,4-dienoate hydrolase: BE61_31130.
2-Chloromaleylacetate => 2-Maleylacetate. 2-Chloromaleylacetate + NADH <=> 2-Maleylacetate + NAD+ + Cl- (R05355, EC 1.3.1.32). Catalysed by maleylacetate reductase: BE61_03390, BE61_31590, BE61_32170.
4-Chlorophenoxyacetate => 4-Chlorophenol. 4-Chlorophenoxyacetate + 2-Oxoglutarate + Oxygen <=> 4-Chlorophenol + Glyoxylate + Succinate + CO2 (R05493, EC 1.14.11.-). Catalysed by 2,4-dichlorophenoxyacetate dioxygenase: tfdA.
3-(3-Hydroxyphenyl)propanoic acid => 3-(2,3-Dihydroxyphenyl)propanoate. 3-(3-Hydroxyphenyl)propanoic acid + Oxygen + NADH + H+ <=> 3-(2,3-Dihydroxyphenyl)propanoate + H2O + NAD+ (R06786, EC 1.14.13.127). Catalysed by 3-(3-hydroxy-phenyl)propionate hydroxylase: BE61_04560, BE61_29190.
3-(2,3-Dihydroxyphenyl)propanoate => 2-Hydroxy-6-oxonona-2,4-diene-1,9-dioate. 3-(2,3-Dihydroxyphenyl)propanoate + Oxygen <=> 2-Hydroxy-6-oxonona-2,4-diene-1,9-dioate (R04376, EC 1.13.11.16). Catalysed by 2,3-dihydroxyphenylpropionate 1,2-dioxygenase: BE61_31220.
Phenylpropanoate => cis-3-(Carboxy-ethyl)-3,5-cyclo-hexadiene-1,2-diol. Phenylpropanoate + Oxygen + NADH + H+ <=> cis-3-(Carboxy-ethyl)-3,5-cyclo-hexadiene-1,2-diol + NAD+ (R06782, EC 1.14.12.19). Catalysed by 3-phenylpropionate/trans-cinnamate dioxygenase ferredoxin reductase component: BE61_71980, hcaD.
1-Methylnaphthalene => cis-1,2-Dihydroxy-1,2-dihydro-8-methylnaphthalene. 1-Methylnaphthalene + Oxygen + NADH + H+ <=> cis-1,2-Dihydroxy-1,2-dihydro-8-methylnaphthalene + NAD+ (R06909, EC 1.14.12.12). Catalysed by naphthalene 1,2-dioxygenase ferredoxin component: hcaC.
1-Hydroxymethylnaphthalene => 1-Naphthaldehyde. 1-Hydroxymethylnaphthalene + NAD+ <=> 1-Naphthaldehyde + NADH + H+ (R06917, EC 1.1.1.1). Catalysed by S-(hydroxymethyl)glutathione dehydrogenase / alcohol dehydrogenase: frmA (BE61_13810), BE61_38360, BE61_68240; alcohol dehydrogenase, propanol-preferring: BE61_21630, BE61_23430, BE61_61350, BE61_72390.
(2-Naphthyl)methanol => 2-Naphthaldehyde. (2-Naphthyl)methanol + NAD+ <=> 2-Naphthaldehyde + NADH + H+ (R06927, EC 1.1.1.1). Catalysed by S-(hydroxymethyl)glutathione dehydrogenase / alcohol dehydrogenase: frmA, BE61_38360, BE61_68240; alcohol dehydrogenase, propanol-preferring: BE61_21630, BE61_23430, BE61_61350, BE61_72390.
Nitrobenzene => Catechol. Nitrobenzene + Oxygen + NADH + H+ <=> Catechol + Nitrite + NAD+ (R07706, EC 1.14.12.23). Catalysed by naphthalene 1,2-dioxygenase ferredoxin component: hcaC.
2-Bromomaleylacetate => 2-Maleylacetate. 2-Bromomaleylacetate + NADH + H+ <=> 2-Maleylacetate + NAD+ + Bromide (R07781, EC 1.3.1.32). Catalysed by maleylacetate reductase: BE61_03390, BE61_31590, BE61_32170.
2-Fluorobenzoate => 6-Fluorocyclohexadiene-cis,cis-1,2-diol-1-carboxylate. 2-Fluorobenzoate + NADH + H+ + Oxygen <=> 6-Fluorocyclohexadiene-cis,cis-1,2-diol-1-carboxylate + NAD+ (R08101, EC 1.14.12.10). Catalysed by benzoate/toluate 1,2-dioxygenase subunit alpha: benA; benzoate/toluate 1,2-dioxygenase subunit beta: benB.
3-Fluorobenzoate => 5-Fluorocyclohexadiene-cis,cis-1,2-diol-1-carboxylate. 3-Fluorobenzoate + NADH + H+ + Oxygen <=> 5-Fluorocyclohexadiene-cis,cis-1,2-diol-1-carboxylate + NAD+ (R08109, EC 1.14.12.10). Catalysed by benzoate/toluate 1,2-dioxygenase subunit alpha: benA; benzoate/toluate 1,2-dioxygenase subunit beta: benB.
4-Fluorobenzoate => 4-Fluorocyclohexadiene-cis,cis-1,2-diol-1-carboxylate. 4-Fluorobenzoate + NADH + H+ + Oxygen <=> 4-Fluorocyclohexadiene-cis,cis-1,2-diol-1-carboxylate + NAD+ (R08110, EC 1.14.12.10). Catalysed by benzoate/toluate 1,2-dioxygenase subunit alpha: benA; benzoate/toluate 1,2-dioxygenase subunit beta: benB.
2,4-Dinitrotoluene => 4-Methyl-5-nitrocatechol. 2,4-Dinitrotoluene + NADH + Oxygen + H+ <=> 4-Methyl-5-nitrocatechol + NAD+ + Nitrite (R09233, EC 1.14.12.24). Catalysed by naphthalene 1,2-dioxygenase ferredoxin component: hcaC.

[Modules complete in this genome]
Catechol ortho-cleavage, catechol => 3-oxoadipate (M00568)
